Lysine biosynthesis in an organism or community that the file does not name
Subsystem of HOT1A3_5OrMore_nogap_model_SEED_model (wosnat/HOT1A3-model), a genome-scale metabolic model of an organism or community that the file does not name. It holds 7 reactions and 7 genes.
The model file names no subsystems; reactions are grouped by the subsystem or pathway that their identifiers have in BiGG, VMH, KEGG or MetaCyc, so a group may be only a fragment of its pathway.

1. rxn03012 (rxn03012_c0), EC 3.5.99.-
   L-2-Amino-6-oxopimelate => H2O + H+ + tetrahydrodipicolinate  (cytosol_0)
   Genes: unknown gene

2. Succinyl CoA 2 3 4 5 tetrahydropyridine 2 6 dicarboxylate N succinyltransferase (rxn03031_c0), EC 2.3.1.117
   H2O + Succinyl-CoA + tetrahydrodipicolinate => CoA + N-Succinyl-L-2-amino-6-oxopimelate  (cytosol_0)
   Genes: ACZ81_RS04815

3. N-Succinyl-LL-2,6-diaminoheptanedioate amidohydrolase (rxn01973_c0), EC 3.5.1.18
   H2O + N-Succinyl-L-2,6-diaminopimelate <=> Succinate + LL-2,6-Diaminopimelate  (cytosol_0)
   Genes: ACZ81_RS07465 or ACZ81_RS13310

4. LL-2,6-Diaminoheptanedioate 2-epimerase (rxn01974_c0), EC 5.1.1.7
   LL-2,6-Diaminopimelate <=> meso-2,6-Diaminopimelate  (cytosol_0)
   Genes: ACZ81_RS00840

5. UDP N acetylmuramoyl L alanyl D glutamate L meso 2 6 diaminoheptanedioate gamma ligase ADP forming (rxn02011_c0), EC 6.3.2.13
   ATP + meso-2,6-Diaminopimelate + UDP-N-acetylmuramoyl-L-alanyl-D-glutamate => ADP + Phosphate + H+ + UDP-N-acetylmuramoyl-L-alanyl-D-gamma-glutamyl-meso-2-6-diaminopimelate  (cytosol_0)
   Genes: ACZ81_RS14790

6. meso 2 6 diaminoheptanedioate carboxy lyase L lysine forming (rxn00313_c0), EC 4.1.1.20
   H+ + meso-2,6-Diaminopimelate => CO2 + L-Lysine  (cytosol_0)
   Genes: ACZ81_RS00845

7. L-aspartate-4-semialdehyde hydro-lyase [adding pyruvate and cyclizing; (2S,4S)-4-hydroxy-2,3,4,5-tetrahydrodipicolinate-forming] (rxn40037_c0), EC 4.3.3.7
   Pyruvate + L-Aspartate4-semialdehyde <=> H2O + H+ + (2S,4S)-4-Hydroxy-2,3,4,5-tetrahydrodipicolinate  (cytosol_0)
   Genes: ACZ81_RS10760

Genes: ACZ81_RS00840, ACZ81_RS14790, ACZ81_RS00845, ACZ81_RS04815, ACZ81_RS07465, ACZ81_RS13310, ACZ81_RS10760